# De Novo Triacylglycerol Biosynthesis TG(18:3(6Z,9Z,12Z)/18:3(9Z,12Z,15Z)/24:1(15Z)) (SMP0090922, PW091942)

Organism: Rattus norvegicus
Category: Metabolic

## Summary
A triglyceride (TG, triacylglycerol, TAG, or triacylglyceride) is an ester derived from glycerol and three fatty acids. Triglycerides are the main constituents of body fat in humans and other animals, as well as vegetable fat. They are also present in the blood to enable the bidirectional transference of adipose fat and blood glucose from the liver, and are a major component of human skin oils (Wikipedia). De novo biosynthesis of triglycerides is also known as the phosphatidic acid pathway, and it is mainly associated with the liver and adipose tissue. All membrane-localized enzymes are coloured dark green in the image. First, dihydroxyacetone phosphate (or glycerone phosphate) from glycolysis is used by the cytosolic enzyme glycerol-3-phosphate dehydrogenase [NAD(+)] to synthesize sn-glycerol 3-phosphate. Second, the mitochondrial outer membrane enzyme glycerol-3-phosphate acyltransferase esterifies an acyl-group to the sn-1 position of sn-glycerol 3-phosphate to form 1-acyl-sn-glycerol 3-phosphate (lysophosphatidic acid or LPA). The next three steps are localized to the endoplasmic reticulum membrane. The enzyme 1-acyl-sn-glycerol-3-phosphate acyltransferase converts LPA into phosphatidic acid (1,2-diacyl-sn-glycerol 3-phosphate) by esterifying an acyl-group to the sn-2 position of the glycerol backbone. Next, magnesium-dependent phosphatidate phosphatase catalyzes the conversion of phosphatidic acid into diacylglycerol. Last, the enzyme diacylglycerol O-acyltransferase synthesizes triacylglycerol from diacylglycerol and a fatty acyl-CoA.

## Proteins
Glycerol-3-phosphate dehydrogenase [NAD(+)] (Gpd1l, D3ZAP9); Glycerol-3-phosphate acyltransferase 2, mitochondrial (Gpat2, D3ZI76); 1-acylglycerol-3-phosphate O-acyltransferase 1; Lipin 2; Diacylglycerol O-acyltransferase 1 (Dgat1, Q9ERM3)

## Metabolites
Coenzyme A; DG(18:3(6Z,9Z,12Z)/18:3(9Z,12Z,15Z)/0:0); Dihydroxyacetone phosphate; Glycerol 3-phosphate; Hydrogen Ion; LPA(18:3(6Z,9Z,12Z)/0:0); NAD; NADH; Nervonoyl-CoA; PA(18:3(6Z,9Z,12Z)/18:3(9Z,12Z,15Z)); Phosphate; TG(18:3(6Z,9Z,12Z)/18:3(9Z,12Z,15Z)/24:1(15Z)); Water; alpha-Linolenoyl-CoA; gamma-Linolenoyl-CoA

## Reactions
1. NADH + Dihydroxyacetone phosphate + Hydrogen Ion => NAD + Glycerol 3-phosphate; catalysed by Glycerol-3-phosphate dehydrogenase [NAD(+)], cytoplasmic (Gpd1l)
2. gamma-Linolenoyl-CoA + Glycerol 3-phosphate => Coenzyme A + LPA(18:3(6Z,9Z,12Z)/0:0); catalysed by Glycerol-3-phosphate acyltransferase 2, mitochondrial (Gpat2)
3. Transport: LPA(18:3(6Z,9Z,12Z)/0:0) [Mitochondrial Outer Membrane] => LPA(18:3(6Z,9Z,12Z)/0:0) [Endoplasmic Reticulum Membrane]
4. alpha-Linolenoyl-CoA + LPA(18:3(6Z,9Z,12Z)/0:0) => Coenzyme A + PA(18:3(6Z,9Z,12Z)/18:3(9Z,12Z,15Z)); catalysed by 1-acylglycerol-3-phosphate O-acyltransferase 1
5. Water + PA(18:3(6Z,9Z,12Z)/18:3(9Z,12Z,15Z)) => DG(18:3(6Z,9Z,12Z)/18:3(9Z,12Z,15Z)/0:0) + Phosphate; catalysed by Lipin 2
6. Nervonoyl-CoA + DG(18:3(6Z,9Z,12Z)/18:3(9Z,12Z,15Z)/0:0) => Coenzyme A + TG(18:3(6Z,9Z,12Z)/18:3(9Z,12Z,15Z)/24:1(15Z)); catalysed by Diacylglycerol O-acyltransferase (Dgat1)

## Linked pathways
Glycolysis via Dihydroxyacetone phosphate